Thiamine metabolism in Pseudomonas aeruginosa PAO1
Subsystem of Model Exported from COBRA Toolbox (FioSysBio/findtargetsweb_old), a genome-scale metabolic model of Pseudomonas aeruginosa PAO1. It holds 3 reactions and 2 genes.
The model file names no subsystems; reactions are grouped by the subsystem or pathway that their identifiers have in BiGG, VMH, KEGG or MetaCyc, so a group may be only a fragment of its pathway.

- 5-amino-1-(5-phospho-D-ribosyl)imidazole + H2O => 4-Amino-5-hydroxymethyl-2-methylpyrimidine + Glycolaldehyde + 0.5 O2 + Phosphate in the cytoplasm. 4 amino 5 hydroxymethyl 2 methylpyrimidine synthetase, encoded by thiC [PA4973].
- ATP C10H12N5O13P3 + Thiamin => ADP C10H12N5O10P2 + H+ + Thiamin monophosphate in the cytoplasm. TMKr_f, encoded by rbsK [PA1950].
- ADP C10H12N5O10P2 + H+ + Thiamin monophosphate => ATP C10H12N5O13P3 + Thiamin in the cytoplasm. TMKr_b, encoded by rbsK [PA1950].

Genes: thiC, rbsK